SRR9219863.asm1 (Gibbons-Lab/2021_microbiome_course_data): Tyrosine, Tryptophan, and Phenylalanine Metabolism
Organism: an organism or community that the file does not name
25 reactions and 53 genes.
The model file names no subsystems; reactions are grouped by the subsystem or pathway that their identifiers have in BiGG, VMH, KEGG or MetaCyc, so a group may be only a fragment of its pathway.

- H2O + Indole 3 acetaldehyde + NADP+ => 2 H+ + Indole 3 acetate + NADPH in the cytosol. Aldehyde dehydrogenase  indole 3 acetaldehyde  NADP (EC 1.2.1.5), encoded by k141_1182_5 or k141_1313_1. MetaNetX MNXR95746.
- D-Erythrose 4-phosphate + H2O + Phosphoenolpyruvate => 2-Dehydro-3-deoxy-D-arabino-heptonate 7-phosphate + Phosphate in the cytosol. 3-deoxy-D-arabino-heptulosonate 7-phosphate synthetase (EC 2.5.1.54), encoded by k141_102_8 or k141_1074_4 or k141_1376_1 or k141_677_12. Rhea 14717, 14718; KEGG R01826; MetaNetX MNXR97218.
- 2-Dehydro-3-deoxy-D-arabino-heptonate 7-phosphate => 3-Dehydroquinate + Phosphate in the cytosol. 3-dehydroquinate synthase (EC 4.2.3.4), encoded by k141_434_46 or k141_545_26. Rhea 21968, 21969; KEGG R03083; MetaNetX MNXR97447.
- 3-Dehydroquinate => 3-Dehydroshikimate + H2O in the cytosol. 3-dehydroquinate dehydratase, irreversible (EC 4.2.1.10), encoded by k141_102_1 or k141_1244_3 or k141_545_26 or k141_677_23. Rhea 21096, 21097; KEGG R03084; MetaNetX MNXR97449.
- 3-Dehydroshikimate + H+ + NADPH <=> NADP+ + Shikimate in the cytosol. Shikimate dehydrogenase (EC 1.1.1.25, 1.1.1.282), encoded by k141_1244_1 or k141_384_3 or k141_545_26 or k141_677_24. Rhea 17737, 17738; KEGG R02413; MetaNetX MNXR104378.
- ATP + Shikimate => ADP + H+ + Shikimate 5-phosphate in the cytosol. Shikimate kinase (EC 2.7.1.71), encoded by k141_1225_6 or k141_1244_2 or k141_434_46 or k141_434_47 or k141_545_26. Rhea 13121, 13122; KEGG R02412; MetaNetX MNXR104379.
- Phosphoenolpyruvate + Shikimate 5-phosphate <=> 5-O-(1-Carboxyvinyl)-3-phosphoshikimate + Phosphate in the cytosol. 3-phosphoshikimate 1-carboxyvinyltransferase (EC 2.5.1.19), encoded by k141_545_26 or k141_559_2. Rhea 21256, 21257; KEGG R03460; MetaNetX MNXR103226.
- 5-O-(1-Carboxyvinyl)-3-phosphoshikimate => Chorismate + Phosphate in the cytosol. Chorismate synthase (EC 4.2.3.5), encoded by k141_745_76. Rhea 21020, 21021; KEGG R01714; MetaNetX MNXR96709.
- Chorismate + L-Glutamine => Anthranilate + L-Glutamate + H+ + Pyruvate in the cytosol. Anthranilate synthase (EC 4.1.3.27), encoded by k141_1227_88 or k141_1275_83 or k141_1275_84 or k141_434_23 or (k141_1227_88 and k141_434_23) or (k141_1275_83 and k141_1275_84) or (k141_1275_84 and k141_1335_1) or (k141_1275_84 and k141_434_23). Rhea 21732, 21733; KEGG R00986; MetaNetX MNXR95843.
- Anthranilate + 5-Phospho-alpha-D-ribose 1-diphosphate => Diphosphate + N-(5-Phospho-D-ribosyl)anthranilate in the cytosol. Anthranilate phosphoribosyltransferase (EC 2.4.2.18), encoded by k141_1275_83 or k141_1275_84 or k141_1335_2. Rhea 11768, 11769; KEGG R01073; MetaNetX MNXR95842.
- N-(5-Phospho-D-ribosyl)anthranilate => 1-(2-Carboxyphenylamino)-1-deoxy-D-ribulose 5-phosphate in the cytosol. Phosphoribosylanthranilate isomerase (irreversible) (EC 5.3.1.24), encoded by k141_1275_82 or k141_127_49 or k141_1335_4 or k141_1400_3. Rhea 21540, 21541; KEGG R03509; MetaNetX MNXR103156.
- 1-(2-Carboxyphenylamino)-1-deoxy-D-ribulose 5-phosphate + H+ => C'-(3-Indolyl)-glycerol 3-phosphate + CO2 + H2O in the cytosol. Indole-3-glycerol-phosphate synthase (EC 4.1.1.48), encoded by k141_1275_82 or k141_1335_3 or k141_434_23. Rhea 23476, 23477; KEGG R03508; MetaNetX MNXR100814.
- C'-(3-Indolyl)-glycerol 3-phosphate + L-Serine => Glyceraldehyde 3-phosphate + H2O + L-Tryptophan in the cytosol. Tryptophan synthase (indoleglycerol phosphate) (EC 4.2.1.20), encoded by k141_1275_80 or k141_1400_2 or (k141_1275_80 and k141_1275_81) or (k141_1275_80 and k141_1400_2) or (k141_1275_80 and k141_294_1) or (k141_1400_1 and k141_1400_2) or (k141_1275_80 and k141_1400_2 and k141_294_1). Rhea 10532, 10533; KEGG R02722; MetaNetX MNXR104343.
- H2O + L-Tryptophan <=> Indole + Ammonium + Pyruvate in the cytosol. Tryptophanase (L-tryptophan) (EC 4.1.99.1), encoded by k141_684_51. Rhea 19553, 19554; KEGG R00673; MetaNetX MNXR104941.
- Indole + L-Serine => H2O + L-Tryptophan in the cytosol. Tryptophan synthase (indole) (EC 4.2.1.122, 4.2.1.20), encoded by k141_1400_2 or k141_294_1 or (k141_1275_80 and k141_1275_81) or (k141_1275_80 and k141_1400_2) or (k141_1400_1 and k141_1400_2). Rhea 26434, 26435; KEGG R00674; MetaNetX MNXR104946.
- C'-(3-Indolyl)-glycerol 3-phosphate => Glyceraldehyde 3-phosphate + Indole in the cytosol. Tryptophan synthase (indoleglycerol phosphate) (EC 4.1.2.8, 4.2.1.20), encoded by k141_1275_80 or k141_1400_2 or (k141_1275_80 and k141_1275_81) or (k141_1275_80 and k141_1400_2) or (k141_1400_1 and k141_1400_2). Rhea 14081, 14082; KEGG R02340; MetaNetX MNXR99889.
- 2-Oxoglutarate + L-Phenylalanine <=> L-Glutamate + Phenylpyruvate in the cytosol. Phenylalanine transaminase (EC 2.6.1.1, 2.6.1.5, 2.6.1.57, 2.6.1.9), encoded by k141_1155_47 or k141_1185_2 or k141_1185_4 or k141_127_46 or k141_1337_6 or k141_1363_4 or k141_378_1 or k141_545_6 or k141_677_94 or k141_716_6 or k141_745_112 or k141_745_37 or k141_887_84 or (k141_1185_2 and k141_127_46). Rhea 25152, 25153; KEGG R00694; MetaNetX MNXR126234.
- 2-Oxoglutarate + L-Tyrosine <=> 3-(4-Hydroxyphenyl)pyruvate + L-Glutamate in the cytosol. Tyrosine transaminase (EC 2.6.1.1, 2.6.1.5, 2.6.1.57, 2.6.1.9), encoded by k141_1155_47 or k141_1185_2 or k141_1185_4 or k141_127_46 or k141_1337_6 or k141_1363_4 or k141_378_1 or k141_545_6 or k141_677_94 or k141_716_6 or k141_745_112 or k141_745_37 or k141_887_84 or (k141_1185_2 and k141_127_46). Rhea 15093, 15094; KEGG R00734; MetaNetX MNXR105000.
- 3-(4-Hydroxyphenyl)pyruvate + L-Glutamate => 2-Oxoglutarate + L-Tyrosine in the cytosol. Tyrosine transaminase  irreversible (EC 2.6.1.1, 2.6.1.5, 2.6.1.57, 2.6.1.9), encoded by k141_1363_4 or k141_887_84. Rhea 15093, 15094; KEGG R00734; MetaNetX MNXR105000.
- Chorismate => Prephenate in the cytosol. Chorismate mutase (EC 5.4.99.5), encoded by k141_102_6 or k141_102_7 or k141_664_1. Rhea 13897, 13898; KEGG R01715; MetaNetX MNXR96708.
- NAD+ + Prephenate => 3-(4-Hydroxyphenyl)pyruvate + CO2 + NADH in the cytosol. Prephenate dehydrogenase (EC 1.3.1.12), encoded by k141_102_7. Rhea 13869, 13870; KEGG R01728; MetaNetX MNXR103121.
- H+ + Prephenate => CO2 + H2O + Phenylpyruvate in the cytosol. Prephenate dehydratase (EC 4.2.1.51, 4.2.1.91), encoded by k141_102_6. Rhea 21648, 21649; KEGG R01373; MetaNetX MNXR126086.
- NAD+ + Quinate => 3-Dehydroquinate + H+ + NADH in the cytosol. Quinate dehydrogenase (EC 1.1.1.24, 1.1.1.282), encoded by k141_677_24. Rhea 22364, 22365; KEGG R01872; MetaNetX MNXR103398.
- NADP+ + Quinate => 3-Dehydroquinate + H+ + NADPH in the cytosol. Quinate dehydrogenase (NADP), encoded by k141_677_24.
- H2O + Phosphotyrosine => Phosphate + L-Tyrosine in the periplasm. Phospho-L-tyrosine phosphatase (periplasmic), encoded by k141_887_82. Rhea 30863, 30864; MetaNetX MNXR104998.

Genes: k141_1182_5, k141_1313_1, k141_1275_83, k141_1275_84, k141_1335_2, k141_1227_88, k141_434_23, k141_1335_1, k141_102_6, k141_102_7, k141_664_1, k141_745_76, k141_102_8, k141_1074_4, k141_1376_1, k141_677_12, k141_434_46, k141_545_26, k141_102_1, k141_1244_3, k141_677_23, k141_1275_82, k141_1335_3, k141_1155_47, k141_1185_2, k141_1185_4, k141_127_46, k141_1337_6, k141_1363_4, k141_378_1, k141_545_6, k141_677_94, k141_716_6, k141_745_112, k141_745_37, k141_887_84, k141_127_49, k141_1335_4, k141_1400_3, k141_559_2, k141_677_24, k141_1244_1, k141_384_3, k141_1225_6, k141_1244_2, k141_434_47, k141_684_51, k141_1275_80, k141_1400_2, k141_1275_81, k141_294_1, k141_1400_1, k141_887_82